A KEGG organism pathway
Organism: Turicibacter sp. KK003 (Prokaryotes > Bacteria > other Bacillota > Turicibacter)
Derived from the reference map by orthology, which does not show that the pathway is active here.
Only part of this genome's gene assignments is listed here.

Reaction sequence 1:
(1) L-Serine <=> O-Acetyl-L-serine. L-Serine + Acetyl-CoA <=> O-Acetyl-L-serine + CoA (R00586, EC 2.3.1.30). Catalysed by serine O-acetyltransferase: cysE (VXM77_03260).
(2) O-Acetyl-L-serine + Hydrogen sulfide <=> L-Cysteine. O-Acetyl-L-serine + Hydrogen sulfide <=> L-Cysteine + Acetate (R00897, EC 2.5.1.47). Catalysed by cysteine synthase: cysK (VXM77_08975).

Reaction sequence 2 (genes listed for only part of it):
(1) D-Glyceraldehyde 3-phosphate + Pyruvate <=> 1-Deoxy-D-xylulose 5-phosphate. Pyruvate + D-Glyceraldehyde 3-phosphate <=> 1-Deoxy-D-xylulose 5-phosphate + CO2 (R05636, EC 2.2.1.7). Catalysed by 1-deoxy-D-xylulose-5-phosphate synthase: dxs (VXM77_07135).
(2) 1-Deoxy-D-xylulose 5-phosphate <=> 2-C-Methyl-D-erythritol 4-phosphate. 2-C-Methyl-D-erythritol 4-phosphate + NADP+ <=> 1-Deoxy-D-xylulose 5-phosphate + NADPH + H+ (R05688, EC 1.1.1.267). Catalysed by 1-deoxy-D-xylulose-5-phosphate reductoisomerase: dxr (VXM77_05200).
(3) 2-C-Methyl-D-erythritol 4-phosphate <=> 4-(Cytidine 5'-diphospho)-2-C-methyl-D-erythritol. 2-C-Methyl-D-erythritol 4-phosphate + CTP <=> 4-(Cytidine 5'-diphospho)-2-C-methyl-D-erythritol + Diphosphate (R05633, EC 2.7.7.60). Catalysed by 2-C-methyl-D-erythritol 4-phosphate cytidylyltransferase: ispD (VXM77_11750).
(4) 4-(Cytidine 5'-diphospho)-2-C-methyl-D-erythritol <=> 2-Phospho-4-(cytidine 5'-diphospho)-2-C-methyl-D-erythritol. 4-(Cytidine 5'-diphospho)-2-C-methyl-D-erythritol + ATP <=> 2-Phospho-4-(cytidine 5'-diphospho)-2-C-methyl-D-erythritol + ADP (R05634, EC 2.7.1.148). Catalysed by 4-diphosphocytidyl-2-C-methyl-D-erythritol kinase: ispE (VXM77_00670).
(5) 2-Phospho-4-(cytidine 5'-diphospho)-2-C-methyl-D-erythritol <=> 2-C-Methyl-D-erythritol 2,4-cyclodiphosphate. 2-Phospho-4-(cytidine 5'-diphospho)-2-C-methyl-D-erythritol <=> 2-C-Methyl-D-erythritol 2,4-cyclodiphosphate + CMP (R05637, EC 4.6.1.12). Catalysed by 2-C-methyl-D-erythritol 2,4-cyclodiphosphate synthase: ispF (VXM77_11715).
(6) 2-C-Methyl-D-erythritol 2,4-cyclodiphosphate <=> 1-Hydroxy-2-methyl-2-butenyl 4-diphosphate. 2-C-Methyl-D-erythritol 2,4-cyclodiphosphate + 2 Reduced ferredoxin <=> 1-Hydroxy-2-methyl-2-butenyl 4-diphosphate + H2O + 2 Oxidized ferredoxin (R08689, EC 1.17.7.1). Catalysed by (E)-4-hydroxy-3-methylbut-2-enyl-diphosphate synthase: ispG (VXM77_07830). Alternatively: 1-Hydroxy-2-methyl-2-butenyl 4-diphosphate + H2O + Oxidized flavodoxin <=> 2-C-Methyl-D-erythritol 2,4-cyclodiphosphate + Reduced flavodoxin (R10859, EC 1.17.7.3). Catalysed by (E)-4-hydroxy-3-methylbut-2-enyl-diphosphate synthase: ispG.
(7) 1-Hydroxy-2-methyl-2-butenyl 4-diphosphate <=> Isopentenyl diphosphate. Reaction R05884.
(8) Isopentenyl diphosphate <=> Dimethylallyl diphosphate. Reaction R01123.

Reaction sequence 3 (genes listed for only part of it):
(1) L-Aspartate <=> 4-Phospho-L-aspartate. Reaction R00480.
(2) 4-Phospho-L-aspartate <=> L-Aspartate 4-semialdehyde. L-Aspartate 4-semialdehyde + Orthophosphate + NADP+ <=> 4-Phospho-L-aspartate + NADPH + H+ (R02291, EC 1.2.1.11). Catalysed by aspartate-semialdehyde dehydrogenase: VXM77_05775, VXM77_10140.
(3) L-Aspartate 4-semialdehyde <=> (2S,4S)-4-Hydroxy-2,3,4,5-tetrahydrodipicolinate. L-Aspartate 4-semialdehyde + Pyruvate <=> (2S,4S)-4-Hydroxy-2,3,4,5-tetrahydrodipicolinate + H2O (R10147, EC 4.3.3.7). Catalysed by 4-hydroxy-tetrahydrodipicolinate synthase: dapA (VXM77_05785), dapA (VXM77_10135).
(4) (2S,4S)-4-Hydroxy-2,3,4,5-tetrahydrodipicolinate <=> 2,3,4,5-Tetrahydrodipicolinate. 2,3,4,5-Tetrahydrodipicolinate + NAD+ + H2O <=> (2S,4S)-4-Hydroxy-2,3,4,5-tetrahydrodipicolinate + NADH + H+ (R04198, EC 1.17.1.8). Catalysed by 4-hydroxy-tetrahydrodipicolinate reductase: dapB (VXM77_08690), dapB (VXM77_10130). Alternatively: 2,3,4,5-Tetrahydrodipicolinate + NADP+ + H2O <=> (2S,4S)-4-Hydroxy-2,3,4,5-tetrahydrodipicolinate + NADPH + H+ (R04199, EC 1.17.1.8). Catalysed by 4-hydroxy-tetrahydrodipicolinate reductase: dapB.
(5) 2,3,4,5-Tetrahydrodipicolinate <=> LL-2,6-Diaminoheptanedioate. Reaction R07613.
(6) LL-2,6-Diaminoheptanedioate <=> meso-2,6-Diaminoheptanedioate (R02735, EC 5.1.1.7). Catalysed by diaminopimelate epimerase: dapF (VXM77_03215), dapF (VXM77_10120).
(7) meso-2,6-Diaminoheptanedioate <=> L-Lysine. meso-2,6-Diaminoheptanedioate <=> L-Lysine + CO2 (R00451, EC 4.1.1.20). Catalysed by diaminopimelate decarboxylase: lysA (VXM77_10155).

Reaction sequence 4:
(1) Dimethylallyl diphosphate + Isopentenyl diphosphate <=> Geranyl diphosphate. Dimethylallyl diphosphate + Isopentenyl diphosphate <=> Diphosphate + Geranyl diphosphate (R01658, EC 2.5.1.1). Catalysed by geranylgeranyl diphosphate synthase, type II: VXM77_07140.
(2) Geranyl diphosphate + Isopentenyl diphosphate <=> trans,trans-Farnesyl diphosphate. Geranyl diphosphate + Isopentenyl diphosphate <=> Diphosphate + trans,trans-Farnesyl diphosphate (R02003, EC 2.5.1.10). Catalysed by geranylgeranyl diphosphate synthase, type II: VXM77_07140.
(3) trans,trans-Farnesyl diphosphate + Isopentenyl diphosphate <=> Geranylgeranyl diphosphate. trans,trans-Farnesyl diphosphate + Isopentenyl diphosphate <=> Diphosphate + Geranylgeranyl diphosphate (R02061, EC 2.5.1.29). Catalysed by geranylgeranyl diphosphate synthase, type II: VXM77_07140.

Further reactions:
- Coproporphyrinogen III <=> Protoporphyrinogen IX. Coproporphyrinogen III + 2 S-Adenosyl-L-methionine <=> Protoporphyrinogen IX + 2 CO2 + 2 L-Methionine + 2 5'-Deoxyadenosine (R06895, EC 1.3.98.3). Catalysed by oxygen-independent coproporphyrinogen III oxidase: hemW (VXM77_05725), hemZ (VXM77_08940).
- Glycine <=> L-Serine. 5,10-Methylenetetrahydrofolate + Glycine + H2O <=> Tetrahydrofolate + L-Serine (R00945, EC 2.1.2.1). Catalysed by glycine hydroxymethyltransferase: glyA (VXM77_12010).
- Anthraniloyl-CoA <=> 2-Methylquinolin-4-ol. Anthraniloyl-CoA + 2 Malonyl-CoA <=> 2-Methylquinolin-4-ol + 3 CO2 + 3 CoA (R12049, EC 2.3.1.-). Catalysed by acyl carrier protein: acpP (VXM77_11185).
- L-Methionine <=> S-Adenosyl-L-methionine. Orthophosphate + Diphosphate + S-Adenosyl-L-methionine <=> ATP + L-Methionine + H2O (R00177, EC 2.5.1.6). Catalysed by S-adenosylmethionine synthetase: metK (VXM77_10650).
- 2-Dehydro-3-deoxy-D-arabino-heptonate 7-phosphate <=> 3-Dehydroquinate. 2-Dehydro-3-deoxy-D-arabino-heptonate 7-phosphate <=> 3-Dehydroquinate + Orthophosphate (R03083, EC 4.2.3.4). Catalysed by 3-dehydroquinate synthase: aroB (VXM77_08860).
- 3-Dehydroquinate <=> 3-Dehydroshikimate. 3-Dehydroquinate <=> 3-Dehydroshikimate + H2O (R03084, EC 4.2.1.10). Catalysed by 3-dehydroquinate dehydratase II: aroQ (VXM77_09065).
- Shikimate 3-phosphate <=> 5-O-(1-Carboxyvinyl)-3-phosphoshikimate. Phosphoenolpyruvate + Shikimate 3-phosphate <=> Orthophosphate + 5-O-(1-Carboxyvinyl)-3-phosphoshikimate (R03460, EC 2.5.1.19). Catalysed by 3-phosphoshikimate 1-carboxyvinyltransferase: aroA (VXM77_08855).
- 5-O-(1-Carboxyvinyl)-3-phosphoshikimate <=> Chorismate. 5-O-(1-Carboxyvinyl)-3-phosphoshikimate <=> Chorismate + Orthophosphate (R01714, EC 4.2.3.5). Catalysed by chorismate synthase: aroC (VXM77_08865).
- Amylose <=> Starch (R02110, EC 2.4.1.18). Catalysed by 1,4-alpha-glucan branching enzyme: glgB (VXM77_09145).
- Ammonia <=> L-Glutamine. ATP + L-Glutamate + Ammonia <=> ADP + Orthophosphate + L-Glutamine (R00253, EC 6.3.1.2). Catalysed by glutamine synthetase: glnA (VXM77_01330).
- L-Glutamine <=> Carbamoyl phosphate. 2 ATP + L-Glutamine + HCO3- + H2O <=> 2 ADP + Orthophosphate + L-Glutamate + Carbamoyl phosphate (R00575, EC 6.3.5.5). Catalysed by carbamoyl-phosphate synthase large subunit: carB (VXM77_01295); carbamoyl-phosphate synthase small subunit: VXM77_01290.
- L-Glutamate + L-Cysteine => gamma-L-Glutamyl-L-cysteine. ATP + L-Glutamate + L-Cysteine <=> ADP + Orthophosphate + gamma-L-Glutamyl-L-cysteine (R00894, EC 6.3.2.2). Catalysed by glutamate---cysteine ligase: gshAB (VXM77_07265).
- Acyl-carrier protein + Malonyl-CoA <=> Malonyl-[acyl-carrier protein]. Malonyl-CoA + Acyl-carrier protein <=> CoA + Malonyl-[acyl-carrier protein] (R01626, EC 2.3.1.39). Catalysed by [acyl-carrier-protein] S-malonyltransferase: fabD (VXM77_10915).
- Acetyl-CoA <=> Malonyl-CoA. ATP + Acetyl-CoA + HCO3- <=> ADP + Orthophosphate + Malonyl-CoA (R00742, EC 6.4.1.2). Catalysed by acetyl-CoA carboxylase carboxyl transferase subunit beta: accD (VXM77_10935); acetyl-CoA carboxylase biotin carboxyl carrier protein: accB (VXM77_10945).
- cis-beta-D-Glucosyl-2-hydroxycinnamate <=> cis-2-Hydroxycinnamate. cis-beta-D-Glucosyl-2-hydroxycinnamate + H2O <=> cis-2-Hydroxycinnamate + D-Glucose (R04998, EC 3.2.1.21). Catalysed by beta-glucosidase: VXM77_11080.
- Malonyl-CoA <=> Dodecanoyl-[acyl-carrier protein]. Malonyl-CoA + Acetyl-CoA <=> Dodecanoyl-[acyl-carrier protein] (R11671). Catalysed by 3-oxoacyl-[acyl-carrier protein] reductase: fabG (VXM77_10910); [acyl-carrier-protein] S-malonyltransferase: fabD.
- Pyruvate <=> Phosphoenolpyruvate. ATP + Pyruvate <=> ADP + Phosphoenolpyruvate (R00200, EC 2.7.1.40). Catalysed by pyruvate kinase: pyk (VXM77_03405).
- Pyruvate <=> Acetyl-CoA. 2 Reduced ferredoxin + Acetyl-CoA + CO2 + 2 H+ <=> 2 Oxidized ferredoxin + Pyruvate + CoA (R01196, EC 1.2.7.1). Catalysed by pyruvate-ferredoxin/flavodoxin oxidoreductase: nifJ (VXM77_08885).
- Dimethylallyl diphosphate <=> tRNA containing 6-isopentenyladenosine. Dimethylallyl diphosphate + tRNA adenine <=> Diphosphate + tRNA containing 6-isopentenyladenosine (R01122, EC 2.5.1.75). Catalysed by tRNA dimethylallyltransferase: miaA (VXM77_08585).
- L-Glutamate <=> 2-Oxoglutarate. 2 L-Glutamate + NADP+ <=> L-Glutamine + 2-Oxoglutarate + NADPH + H+ (R00114, EC 1.4.1.13). Catalysed by glutamate synthase (NADPH) large chain: gltB (VXM77_09685).
- L-Serine <=> Pyruvate. L-Serine <=> Pyruvate + Ammonia (R00220, EC 4.3.1.19). Catalysed by threonine dehydratase: ilvA (VXM77_11675).
- 2-Phospho-D-glycerate <=> Phosphoenolpyruvate. 2-Phospho-D-glycerate <=> Phosphoenolpyruvate + H2O (R00658, EC 4.2.1.11). Catalysed by enolase 1/2/3: eno (VXM77_10535).
- 2-Phospho-D-glycerate <=> 3-Phospho-D-glycerate (R01518, EC 5.4.2.12). Catalysed by 2,3-bisphosphoglycerate-independent phosphoglycerate mutase: gpmI (VXM77_10550).
- Ammonia <=> L-Glutamine. L-Glutamine + H2O <=> L-Glutamate + Ammonia (R00256, EC 6.3.5.5). Catalysed by carbamoyl-phosphate synthase large subunit: carB; carbamoyl-phosphate synthase small subunit: VXM77_01290.
- ATP + Glycerol <=> ADP + sn-Glycerol 3-phosphate (R00847, EC 2.7.1.30). Catalysed by glycerol kinase: glpK (VXM77_09220).
- Phosphatidate <=> 1-Acyl-sn-glycerol 3-phosphate. Phosphatidate + CoA <=> 1-Acyl-sn-glycerol 3-phosphate + Acyl-CoA (R02241, EC 2.3.1.51). Catalysed by 1-acyl-sn-glycerol-3-phosphate acyltransferase: VXM77_04355.
- 1,2-Diacyl-sn-glycerol <=> Phosphatidate. ATP + 1,2-Diacyl-sn-glycerol <=> ADP + Phosphatidate (R02240, EC 2.7.1.107). Catalysed by diacylglycerol kinase (ATP): VXM77_10645.
- sn-Glycerol 3-phosphate <=> 1-Acyl-sn-glycerol 3-phosphate. Acyl phosphate + sn-Glycerol 3-phosphate <=> 1-Acyl-sn-glycerol 3-phosphate + Orthophosphate (R12241, EC 2.3.1.275). Catalysed by acyl phosphate:glycerol-3-phosphate acyltransferase: plsY (VXM77_08560).
- D-Ribulose 5-phosphate <=> D-Xylulose 5-phosphate (R01529, EC 5.1.3.1). Catalysed by ribulose-phosphate 3-epimerase: rpe (VXM77_04655).
- D-Fructose 6-phosphate <=> D-Fructose 1,6-bisphosphate. ATP + D-Fructose 6-phosphate <=> ADP + D-Fructose 1,6-bisphosphate (R00756, EC 2.7.1.11). Catalysed by 6-phosphofructokinase 1: pfkA (VXM77_03400).
- D-Fructose 1,6-bisphosphate <=> Glycerone phosphate + D-Glyceraldehyde 3-phosphate (R01068, EC 4.1.2.13). Catalysed by fructose-bisphosphate aldolase, class II: fba (VXM77_10395).
- D-Glyceraldehyde 3-phosphate <=> Glycerone phosphate (R01015, EC 5.3.1.1). Catalysed by triosephosphate isomerase (TIM): tpiA (VXM77_03020), tpiA (VXM77_11310).
- D-Glyceraldehyde 3-phosphate <=> 3-Phospho-D-glyceroyl phosphate. D-Glyceraldehyde 3-phosphate + Orthophosphate + NAD+ <=> 3-Phospho-D-glyceroyl phosphate + NADH + H+ (R01061, EC 1.2.1.12). Catalysed by glyceraldehyde 3-phosphate dehydrogenase (phosphorylating): gap (VXM77_11330).
- D-Glyceraldehyde 3-phosphate + D-Fructose 6-phosphate <=> D-Erythrose 4-phosphate + D-Xylulose 5-phosphate. D-Fructose 6-phosphate + D-Glyceraldehyde 3-phosphate <=> D-Erythrose 4-phosphate + D-Xylulose 5-phosphate (R01067, EC 2.2.1.1). Catalysed by transketolase: tkt (VXM77_08570).
- D-Glyceraldehyde 3-phosphate + Sedoheptulose 7-phosphate <=> D-Xylulose 5-phosphate + D-Ribose 5-phosphate. Sedoheptulose 7-phosphate + D-Glyceraldehyde 3-phosphate <=> D-Ribose 5-phosphate + D-Xylulose 5-phosphate (R01641, EC 2.2.1.1). Catalysed by transketolase: tkt.
- D-Ribose 5-phosphate <=> D-Ribulose 5-phosphate (R01056, EC 5.3.1.6). Catalysed by ribose 5-phosphate isomerase B: rpiB (VXM77_01845).
- D-Fructose 6-phosphate <=> D-Fructose 1,6-bisphosphate. D-Fructose 1,6-bisphosphate + H2O <=> D-Fructose 6-phosphate + Orthophosphate (R00762, EC 3.1.3.11). Catalysed by fructose-1,6-bisphosphatase II: glpX (VXM77_11755).
- D-Glucose 1-phosphate <=> alpha-D-Glucose 6-phosphate (R00959, EC 5.4.2.2). Catalysed by phosphoglucomutase: VXM77_09465.
- D-Glucose 1-phosphate <=> D-Glucose 6-phosphate (R08639, EC 5.4.2.2). Catalysed by phosphoglucomutase: VXM77_09465.
- Starch <=> D-Glucose 1-phosphate. Starch + Orthophosphate <=> Amylose + D-Glucose 1-phosphate (R02111, EC 2.4.1.1). Catalysed by pullulanase: pulA (VXM77_08945).
- Starch <=> Maltose + Dextrin. Starch <=> Dextrin + Maltose (R02112, EC 3.2.1.1). Catalysed by alpha-amylase: VXM77_11815.
- Maltodextrin <=> Maltose. Maltodextrin + H2O <=> Maltose (R11262, EC 3.2.1.1). Catalysed by alpha-amylase: VXM77_11815.
- L-Threonine <=> 2-Oxobutanoate. L-Threonine <=> 2-Oxobutanoate + Ammonia (R00996, EC 4.3.1.19). Catalysed by threonine dehydratase: ilvA.
- Aminofructose 6-phosphate <=> Iminoerythrose 4-phosphate. Aminofructose 6-phosphate + D-Ribose 5-phosphate <=> Iminoerythrose 4-phosphate + Sedoheptulose 7-phosphate (R06590, EC 2.2.1.1). Catalysed by transketolase: tkt.
- IMP <=> 1-(5'-Phosphoribosyl)-5-formamido-4-imidazolecarboxamide. IMP + H2O <=> 1-(5'-Phosphoribosyl)-5-formamido-4-imidazolecarboxamide (R01127, EC 3.5.4.10). Catalysed by phosphoribosylaminoimidazolecarboxamide formyltransferase / IMP cyclohydrolase: purH (VXM77_00755).
- IMP <=> Xanthosine 5'-phosphate. IMP + NAD+ + H2O <=> Xanthosine 5'-phosphate + NADH + H+ (R01130, EC 1.1.1.205). Catalysed by IMP dehydrogenase: guaB (VXM77_00710).
- Xanthosine 5'-phosphate <=> Xanthine. Xanthosine 5'-phosphate + Diphosphate <=> Xanthine + 5-Phospho-alpha-D-ribose 1-diphosphate (R02142, EC 2.4.2.8). Catalysed by hypoxanthine phosphoribosyltransferase: hpt (VXM77_00955).
- Xanthosine 5'-phosphate <=> Xanthosine. Xanthosine 5'-phosphate + H2O <=> Xanthosine + Orthophosphate (R02719, EC 3.1.3.5). Catalysed by 5'/3'-nucleotidase: surE (VXM77_10440).
- Xanthosine <=> Xanthine. Xanthosine + Orthophosphate <=> Xanthine + alpha-D-Ribose 1-phosphate (R02297, EC 2.4.2.1). Catalysed by purine-nucleoside phosphorylase: deoD (VXM77_04325).
- L-Asparagine <=> L-Aspartate. ATP + L-Aspartate + L-Glutamine + H2O <=> AMP + Diphosphate + L-Asparagine + L-Glutamate (R00578, EC 6.3.5.4). Catalysed by asparagine synthase (glutamine-hydrolysing): asnB (VXM77_03365).
- (S)-Lactate <=> Pyruvate. (S)-Lactate + NAD+ <=> Pyruvate + NADH + H+ (R00703, EC 1.1.1.27). Catalysed by L-lactate dehydrogenase: VXM77_10100.
- Ethanol <=> Acetaldehyde. Ethanol + NAD+ <=> Acetaldehyde + NADH + H+ (R00754, EC 1.1.1.1). Catalysed by acetaldehyde dehydrogenase / alcohol dehydrogenase: adhE (VXM77_01235), adhE (VXM77_08420).
- 5-Phosphoribosylamine <=> 5-Phospho-alpha-D-ribose 1-diphosphate. 5-Phosphoribosylamine + Diphosphate + L-Glutamate <=> L-Glutamine + 5-Phospho-alpha-D-ribose 1-diphosphate + H2O (R01072, EC 2.4.2.14). Catalysed by amidophosphoribosyltransferase: purF (VXM77_00740).
- alpha-D-Glucose <=> beta-D-Glucose (R01602, EC 5.1.3.3). Catalysed by aldose 1-epimerase: VXM77_09260.
- Apo-[acyl-carrier protein] <=> Acyl-carrier protein. CoA + Apo-[acyl-carrier protein] <=> Adenosine 3',5'-bisphosphate + Acyl-carrier protein (R01625, EC 2.7.8.7). Catalysed by holo-[acyl-carrier protein] synthase: acpS (VXM77_10740).
- Prunasin <=> Mandelonitrile. Prunasin + H2O <=> Mandelonitrile + D-Glucose (R02558, EC 3.2.1.21). Catalysed by beta-glucosidase: VXM77_11080.
- Prunasin <=> Amygdalin. Prunasin + D-Glucose <=> Amygdalin + H2O (R02985, EC 3.2.1.21). Catalysed by beta-glucosidase: VXM77_11080.
- 5-Phosphoribosylamine <=> 5'-Phosphoribosylglycinamide. ATP + 5-Phosphoribosylamine + Glycine <=> ADP + Orthophosphate + 5'-Phosphoribosylglycinamide (R04144, EC 6.3.4.13). Catalysed by phosphoribosylamine---glycine ligase: purD (VXM77_00760).
- 5'-Phosphoribosylglycinamide <=> 5'-Phosphoribosyl-N-formylglycinamide. 10-Formyltetrahydrofolate + 5'-Phosphoribosylglycinamide <=> Tetrahydrofolate + 5'-Phosphoribosyl-N-formylglycinamide (R04325, EC 2.1.2.2). Catalysed by phosphoribosylglycinamide formyltransferase 1: purN (VXM77_00750).
- 5'-Phosphoribosyl-N-formylglycinamide <=> 2-(Formamido)-N1-(5'-phosphoribosyl)acetamidine. ATP + 5'-Phosphoribosyl-N-formylglycinamide + L-Glutamine + H2O <=> ADP + Orthophosphate + 2-(Formamido)-N1-(5'-phosphoribosyl)acetamidine + L-Glutamate (R04463, EC 6.3.5.3). Catalysed by phosphoribosylformylglycinamidine synthase: VXM77_00730.
- 2-(Formamido)-N1-(5'-phosphoribosyl)acetamidine <=> Aminoimidazole ribotide. ATP + 2-(Formamido)-N1-(5'-phosphoribosyl)acetamidine <=> ADP + Orthophosphate + Aminoimidazole ribotide (R04208, EC 6.3.3.1). Catalysed by phosphoribosylformylglycinamidine cyclo-ligase: purM (VXM77_00745).
- Aminoimidazole ribotide <=> 5-Carboxyamino-1-(5-phospho-D-ribosyl)imidazole. ATP + Aminoimidazole ribotide + HCO3- <=> ADP + Orthophosphate + 5-Carboxyamino-1-(5-phospho-D-ribosyl)imidazole (R07404, EC 6.3.4.18). Catalysed by 5-(carboxyamino)imidazole ribonucleotide synthase: purK (VXM77_00725).
- 5-Carboxyamino-1-(5-phospho-D-ribosyl)imidazole <=> 1-(5-Phospho-D-ribosyl)-5-amino-4-imidazolecarboxylate (R07405, EC 5.4.99.18). Catalysed by 5-(carboxyamino)imidazole ribonucleotide mutase: purE (VXM77_00720).
- 1-(5-Phospho-D-ribosyl)-5-amino-4-imidazolecarboxylate <=> 1-(5'-Phosphoribosyl)-5-amino-4-(N-succinocarboxamide)-imidazole. ATP + 1-(5-Phospho-D-ribosyl)-5-amino-4-imidazolecarboxylate + L-Aspartate <=> ADP + Orthophosphate + 1-(5'-Phosphoribosyl)-5-amino-4-(N-succinocarboxamide)-imidazole (R04591, EC 6.3.2.6). Catalysed by phosphoribosylaminoimidazole-succinocarboxamide synthase: purC (VXM77_00735).
- 1-(5'-Phosphoribosyl)-5-amino-4-(N-succinocarboxamide)-imidazole <=> 1-(5'-Phosphoribosyl)-5-amino-4-imidazolecarboxamide. 1-(5'-Phosphoribosyl)-5-amino-4-(N-succinocarboxamide)-imidazole <=> Fumarate + 1-(5'-Phosphoribosyl)-5-amino-4-imidazolecarboxamide (R04559, EC 4.3.2.2). Catalysed by adenylosuccinate lyase: purB (VXM77_12030).
- 1-(5'-Phosphoribosyl)-5-amino-4-imidazolecarboxamide <=> 1-(5'-Phosphoribosyl)-5-formamido-4-imidazolecarboxamide. 10-Formyltetrahydrofolate + 1-(5'-Phosphoribosyl)-5-amino-4-imidazolecarboxamide <=> Tetrahydrofolate + 1-(5'-Phosphoribosyl)-5-formamido-4-imidazolecarboxamide (R04560, EC 2.1.2.3). Catalysed by phosphoribosylaminoimidazolecarboxamide formyltransferase / IMP cyclohydrolase: purH.
- Links Sinigrin and Sinigrin-6-phosphate. Sinigrin + Protein N(pi)-phospho-L-histidine <=> Sinigrin-6-phosphate + Protein histidine (R13791, EC 2.7.1.-). Catalysed by beta-glucoside PTS system EIICBA component: VXM77_09885.
- UDP-glucose <=> D-Glucose 1-phosphate. UTP + D-Glucose 1-phosphate <=> Diphosphate + UDP-glucose (R00289, EC 2.7.7.9). Catalysed by UTP--glucose-1-phosphate uridylyltransferase: galU (VXM77_01075), galU (VXM77_02705).
- D-Fructose <=> D-Fructose 6-phosphate. ATP + D-Fructose <=> ADP + D-Fructose 6-phosphate (R00760, EC 2.7.1.4). Catalysed by fructokinase: VXM77_04135, VXM77_09500.
- Sucrose <=> D-Fructose. Sucrose + H2O <=> D-Fructose + D-Glucose (R00801, EC 3.2.1.20). Catalysed by alpha-glucosidase: VXM77_07055.

Other genes on the map:
- plsX (VXM77_04700): phosphate acyltransferase [K03621; EC 2.3.1.274]

Name of this pathway: Biosynthesis of secondary metabolites - Turicibacter sp. KK003
KEGG pathway tuk01110
Class: Pathway map

Modules complete in this genome:
- Cysteine biosynthesis, serine => cysteine (M00021)
